O-glycan degradation in Enterococcus faecium EnGen0312
Subsystem of AGORA2 Enterococcus faecium EnGen0312, a genome-scale metabolic model of Enterococcus faecium EnGen0312, version 2.01. It holds 5 reactions and 8 genes.

1. GD1b synthase (GD1BS)
   CMP-N-acetyl-beta-neuraminate(2-) + ganglioside GM1 <-> CMP + GD1b + H+  (cytosol)
   Genes: UKQ_RS07385

2. GD2 synthase (GD2S)
   N-Acetyl-D-galactosaminyl-1,4-beta-N-acetylneuraminyl-2,3-alpha-D- galactosyl-1,4-beta-D-glucosylceramide + CMP-N-acetyl-beta-neuraminate(2-) <-> CMP + GD2 + H+  (cytosol)
   Genes: UKQ_RS07385

3. GQ1 synthase (GQ1S)
   CMP-N-acetyl-beta-neuraminate(2-) + GT1a <-> CMP + GQ1 + H+  (cytosol)
   Genes: UKQ_RS07385

4. GT1b synthase (GT1BS)
   CMP-N-acetyl-beta-neuraminate(2-) + N-acetylneuraminosyl-D-galactosyl-N-acetyl-D-galactosaminyl-(N-acetylneuraminosyl)-D-galactosyl-D-glucosylceramide dianion <-> CMP + GT1b + H+  (cytosol)
   Genes: UKQ_RS07385

5. Sialidase, Cytosol (Neu2) (NEU23)
   GT1b + H2O -> N-acetylneuraminate + GD1b  (cytosol)
   Genes: WP_002287583.1 or UKQ_RS08095 or UKQ_RS16390 or UKQ_RS19010 or WP_002296776.1 or UKQ_RS09190 or UKQ_RS08270
   MetaNetX MNXR85310

Genes: UKQ_RS07385, WP_002287583.1, UKQ_RS08095, UKQ_RS16390, UKQ_RS19010, WP_002296776.1, UKQ_RS09190, UKQ_RS08270